Path2Models BMID000000141909: Glycerophospholipid metabolism
Organism: Psychromonas ingrahamii (strain 37)
30 reactions and 35 genes.
The model assigns no subsystems; reactions are grouped by the KEGG pathway of their KEGG reaction, so a group may be only a fragment of its pathway. Arrows are two-way because the pipeline did not curate directions.

reaction | equation | compartment | EC | gene rule | PMID
MNXR58187_i: CDP-diacylglycerol:L-serine 3-phosphatidyltransferase | H(+) + CMP + 3-sn-phosphatidyl-L-serine ⇌ a CDP-diacylglycerol + L-serine | intracellular | 2.7.8.8 | Ping_1975 or MetaCyc_GJBJ_2061_MONOMER | -
MNXR5890_i: CTP:phosphatidate cytidyltransferase | H(+) + diphosphate(3-) + a CDP-diacylglycerol ⇌ H(+) + a 1,2-diacylglycerol-3-phosphate + CTP(3-) | intracellular | 2.7.7.41 | Ping_2971 or MetaCyc_GJBJ_3076_MONOMER | -
MNXR7806_i: acyl-CoA:1-acyl-sn-glycerol-3-phosphate 2-O-acyltransferase | a 1,2-diacylglycerol-3-phosphate + CoA ⇌ 1-acyl-sn-glycerol 3-phosphate + acyl-CoA | intracellular | 2.3.1.51 | Ping_0863 or Ping_3072 or MetaCyc_GJBJ_3177_MONOMER or MetaCyc_GJBJ_910_MONOMER | -
MNXR6027_i: acyl-CoA:sn-glycerol-3-phosphate 1-O-acyltransferase | CoA + 1-acyl-sn-glycerol 3-phosphate ⇌ acyl-CoA + sn-glycerol 3-phosphate(2-) | intracellular | 2.3.1.15 | Ping_0194 or Ping_1086 or MetaCyc_GJBJ_203_MONOMER | -
MNXR14674_i: sn-Glycerol-3-phosphate:oxygen 2-oxidoreductase | dioxygen + sn-glycerol 3-phosphate(2-) ⇌ hydrogen peroxide + glycerone phosphate | intracellular | 1.1.3.21 | Ping_3232 | -
MNXR2438_i: sn-Glycerol-3-phosphate:NAD+ 2-oxidoreductase | H(+) + NADH(2-) + glycerone phosphate ⇌ sn-glycerol 3-phosphate(2-) + NAD(+) | intracellular | 1.1.1.261, 1.1.1.8, 1.1.1.94 | Ping_3207 | -
MNXR2803_i: sn-Glycero-3-phosphoethanolamine glycerophosphohydrolase | H2O + sn-glycero-3-phosphoethanolamine zwitterion ⇌ H(+) + ethanolamine + sn-glycerol 3-phosphate(2-) | intracellular | 3.1.4.2, 3.1.4.46 | Ping_2092 or Ping_3177 | -
MNXR1921_i: ethanolamine ammonia-lyase (acetaldehyde-forming) | NH4(+) + acetaldehyde ⇌ ethanolamine | intracellular | 4.3.1.7 | Ping_0276 or Ping_0277 or MetaCyc_GJBJ_295_MONOMER or MetaCyc_GJBJ_296_MONOMER | -
MNXR57369_i: L-1-phosphatidylethanolamine:L-serine phosphatidyltransferase | ethanolamine + 3-sn-phosphatidyl-L-serine ⇌ sn-glycero-3-phosphoethanolamine zwitterion + L-serine | intracellular | 2.7.8.29 | Ping_3337 | -
MNXR56216_i: Phosphatidylethanolamine 2-acylhydrolase | H2O + sn-glycero-3-phosphoethanolamine zwitterion ⇌ H(+) + fatty acid anion + 1-acyl-sn-glycero-3-phosphoethanolamine | intracellular | 3.1.1.4 | Ping_3493 | -
MNXR56256_i: Phosphatidylcholine 1-acylhydrolase | H(+) + 2-acylglycerophosphocholine + fatty acid anion ⇌ H(+) + a 1,2-diacyl-sn-glycero-3-phosphocholine + H2O | intracellular | 3.1.1.32 | Ping_3493 or MetaCyc_GJBJ_3615_MONOMER | -
MNXR59236_i: Phosphatidylcholine 2-acylhydrolase | H(+) + fatty acid anion + 1-acylglycerophosphocholine ⇌ H(+) + a 1,2-diacyl-sn-glycero-3-phosphocholine + H2O | intracellular | 3.1.1.4 | Ping_3493 | -
MNXR26277_i: Phosphatidylcholine cholinephosphohydrolase | H(+) + choline phosphate + 1,2-diacyl-sn-glycerol ⇌ a 1,2-diacyl-sn-glycero-3-phosphocholine + H2O | intracellular | 3.1.4.3 | - | -
MNXR25497_i: Phosphatidylcholine phosphatidohydrolase | H(+) + a 1,2-diacylglycerol-3-phosphate + choline ⇌ a 1,2-diacyl-sn-glycero-3-phosphocholine + H2O | intracellular | 3.1.4.4 | MetaCyc_GJBJ_2548_MONOMER | -
MNXR59587_i: Phosphatidylserine 1-acylhydrolase | H2O + 3-sn-phosphatidyl-L-serine ⇌ 2-acyl-sn-glycero-3-phosphoserine + fatty acid anion | intracellular | 3.1.1.32 | Ping_3493 | -
MNXR56235_i: Phosphatidylethanolamine 1-acylhydrolase | H2O + sn-glycero-3-phosphoethanolamine zwitterion ⇌ H(+) + fatty acid anion + 2-acyl-sn-glycero-3-phosphoethanolamine | intracellular | 3.1.1.32 | Ping_3493 or MetaCyc_GJBJ_3615_MONOMER | -
MNXR56242_i: 1-Acyl-sn-glycero-3-phosphoethanolamine aldehydohydrolase | H2O + 1-acyl-sn-glycero-3-phosphoethanolamine ⇌ H(+) + sn-glycero-3-phosphoethanolamine zwitterion + fatty acid anion | intracellular | 3.1.1.5 | Ping_3290 | -
MNXR5602_i: L-2-Lysophosphatidylethanolamine aldehydohydrolase | H2O + 2-acyl-sn-glycero-3-phosphoethanolamine ⇌ sn-glycero-3-phosphoethanolamine zwitterion + fatty acid anion | intracellular | 3.1.1.5 | Ping_3290 | -
MNXR56382_i: R02744 | H2O + 2-acylglycerophosphocholine ⇌ H(+) + L-alpha-glycerophosphocholine + fatty acid anion | intracellular | 3.1.1.5 | Ping_3290 | -
MNXR54747_i: 1-Acyl-sn-glycero-3-phosphocholine acylhydrolase | H2O + 1-acylglycerophosphocholine ⇌ L-alpha-glycerophosphocholine + fatty acid anion | intracellular | 3.1.1.4, 3.1.1.5 | Ping_3290 | -
MNXR2802_i: sn-Glycero-3-phosphocholine glycerophosphohydrolase | H2O + L-alpha-glycerophosphocholine ⇌ H(+) + sn-glycerol 3-phosphate(2-) + choline | intracellular | 3.1.4.2, 3.1.4.46 | Ping_2092 or Ping_3177 | -
MNXR2439_i: sn-Glycerol-3-phosphate:NADP+ 2-oxidoreductase | H(+) + NADPH + glycerone phosphate ⇌ NADP(+) + sn-glycerol 3-phosphate(2-) | intracellular | 1.1.1.261, 1.1.1.94 | Ping_3207 or MetaCyc_GJBJ_3316_MONOMER | -
MNXR1099_i: CDP-diacylglycerol:sn-glycerol-3-phosphate 3-phosphatidyltransferase | H(+) + CMP + 3-(3-sn-phosphatidyl)-sn-glycerol 1-phosphate ⇌ a CDP-diacylglycerol + sn-glycerol 3-phosphate(2-) | intracellular | 2.7.8.5 | Ping_1194 or MetaCyc_GJBJ_1261_MONOMER | -
MNXR59314_i: CDP-diacylglycerol:phosphatidylglycerol 3-phosphatidyltransferase | H(+) + CMP + a cardiolipin ⇌ a CDP-diacylglycerol + sn-glycerol 3-phosphate(2-) | intracellular | 2.7.8.-, 2.7.8.5 | Ping_2455 or Ping_3316 or MetaCyc_GJBJ_3428_MONOMER | -
MNXR56282_i: R07390 | alditol + a cardiolipin ⇌ 2 sn-glycerol 3-phosphate(2-) | intracellular | 2.7.8.- | Ping_2455 or Ping_3316 or MetaCyc_GJBJ_3428_MONOMER | -
MNXR56093_i: Phosphatidylglycerophosphate phosphohydrolase | H2O + 3-(3-sn-phosphatidyl)-sn-glycerol 1-phosphate ⇌ sn-glycerol 3-phosphate(2-) + phosphate | intracellular | 3.1.3.27 | - | -
MNXR56304_i: Phsophatidyl-L-serine carboxy-lyase | H(+) + 3-sn-phosphatidyl-L-serine ⇌ CO(2) + sn-glycero-3-phosphoethanolamine zwitterion | intracellular | 4.1.1.65 | Ping_3337 or MetaCyc_GJBJ_3452_MONOMER | -
MNXR1417_i: ATP:1,2-diacylglycerol 3-phosphotransferase | H(+) + a 1,2-diacylglycerol-3-phosphate + ADP ⇌ ATP + 1,2-diacyl-sn-glycerol | intracellular | 2.7.1.107 | Ping_0193 or Ping_1713 or MetaCyc_GJBJ_202_MONOMER or MetaCyc_GJBJ_1798_MONOMER | -
MNXR4097_i: 1,2-diacyl-sn-glycerol 3-phosphate phosphohydrolase | 1,2-diacyl-sn-glycerol + phosphate ⇌ a 1,2-diacylglycerol-3-phosphate + H2O | intracellular | 3.1.3.4, 3.1.3.81 | Ping_0193 or Ping_1713 | -
MNXR61271_i: CTP:1,2-diacyl-sn-glycerol 3-phosphotransferase | H(+) + a 1,2-diacylglycerol-3-phosphate + CDP ⇌ 1,2-diacyl-sn-glycerol + CTP(3-) | intracellular | 2.7.1.174 | Ping_0193 or Ping_1713 | -